bsubtilis (hollowjellyfish0405/GEM-Analysis-gapseq-AlphaGEM-Zebrafish), a genome-scale metabolic model of an organism or community that the file does not name: subsystems with one or two reactions (part 1 of 5)

- H+ + 2 Glyoxalate → CO2 + Tartronate semialdehyde in the cytosol. glyoxylate carboxy-lyase (dimerizing; tartronate-semialdehyde-forming) (EC 4.1.1.47), encoded by sp_P37251_P37251.
- ATP + Glycerate → H+ + ADP + 2-Phospho-D-glycerate in the cytosol. ATP:(R)-glycerate 2-phosphotransferase (EC 2.7.1.165), encoded by sp_P42100_P42100.
Subsystem: glycolate and glyoxylate degradation I

- H+ + Pyruvate + TPP → CO2 + 2-Hydroxyethyl-ThPP in the cytosol. pyruvate:thiamin diphosphate acetaldehydetransferase (decarboxylating) (EC 1.2.4.1), encoded by (sp_O31404_O31404 or sp_P37251_P37251 or sp_P96591_P96591 or sp_Q04789_Q04789) and (sp_O34591_O34591 or sp_P21882_P21882 or sp_P37252_P37252 or sp_P37941_P37941).
Subsystem: pyruvate fermentation to acetoin III

- H+ + Pyruvate + TPP → CO2 + 2-Hydroxyethyl-ThPP in the cytosol. pyruvate:thiamin diphosphate acetaldehydetransferase (decarboxylating) (EC 1.2.4.1), encoded by (sp_O31404_O31404 or sp_P37251_P37251 or sp_P96591_P96591 or sp_Q04789_Q04789) and (sp_O34591_O34591 or sp_P21882_P21882 or sp_P37252_P37252 or sp_P37941_P37941).
Subsystem: acetaldehyde biosynthesis II

- O2 + 2 2-Nitropropane → 2 H+ + 2 Nitrite + 2 Acetone in the cytosol. 2-Nitropropane:oxygen 2-oxidoreductase (EC 1.13.12.16, 1.13.11.32), encoded by sp_O05413_O05413 and sp_O34787_O34787.
- 5 H+ + Nitrite + 3 NADPH → 2 H2O + NH3 + 3 NADP in the cytosol. Nitrite reductase (NAD(P)H) (EC 1.7.1.4, 1.6.6.4), encoded by (sp_P42433_P42433 or sp_P42435_P42435) and sp_P42436_P42436.
Subsystem: alkylnitronates degradation

- 3 O2 + 4 o-Aminophenol → 6 H2O + 2 Isophenoxazine in the cytosol. 2-aminophenol:oxygen oxidoreductase (dimerizing) (EC 1.10.3.4), encoded by sp_P07788_P07788.
- O2 + 2 o-Aminophenol → 2 H2O + 2 1,2-Benzoquinone monoimine in the cytosol. 2-aminophenol:oxygen oxidoreductase (EC 1.10.3.4), encoded by sp_P07788_P07788.
Subsystem: actinomycin D biosynthesis

- 4 H+ + O2 + 4 Cytochrome c2+ → 2 H2O + 4 Cytochrome c3+ in the cytosol. Ferrocytochrome-c:oxygen oxidoreductase (EC 1.9.3.1), encoded by (sp_P24010_P24010 or sp_P34956_P34956) and sp_P24011_P24011 and sp_P24012_P24012 and (sp_P24013_P24013 or sp_P34959_P34959).
Subsystem: arsenite oxidation I (respiratory)

- 4 H+ + O2 + 4 Cytochrome c2+ → 2 H2O + 4 Cytochrome c3+ in the cytosol. Ferrocytochrome-c:oxygen oxidoreductase (EC 1.9.3.1), encoded by (sp_P24010_P24010 or sp_P34956_P34956) and sp_P24011_P24011 and sp_P24012_P24012 and (sp_P24013_P24013 or sp_P34959_P34959).
Subsystem: arsenite to oxygen electron transfer (via azurin)

- H2O + 4 Porphobilinogen → 4 NH3 + Hydroxymethylbilane in the cytosol. porphobilinogen:(4-[2-carboxyethyl]-3-[carboxymethyl]pyrrol-2-yl)methyltransferase (hydrolysing) (EC 2.5.1.61, 4.3.1.8), encoded by sp_P16616_P16616.
Subsystem: dipyrromethane cofactor biosynthesis

- H2O + ATP → Phosphate + H+ + ADP in the cytosol. ATP phosphohydrolase (protein-secreting) (EC 7.1.2.2, 3.6.3.14), encoded by ((sp_C0SP98_C0SP98 or sp_O05519_O05519 or sp_O06476_O06476 or sp_O06967_O06967 or sp_O07549_O07549 or sp_O07550_O07550 or sp_O31502_O31502 or sp_O31658_O31658 or sp_O31707_O31707 or sp_O31708_O31708 or sp_O31716_O31716 or sp_O32151_O32151 or sp_O34512_O34512 or sp_P23445_P23445 or sp_P24136_P24136 or sp_P24137_P24137 or sp_P26905_P26905 or sp_P36947_P36947 or sp_P42064_P42064 or sp_P42954_P42954 or sp_P45861_P45861 or sp_P54537_P54537 or sp_P54718_P54718 or sp_P54954_P54954 or sp_P68579_P68579 or sp_P71021_P71021 or sp_P80866_P80866 or sp_P94440_P94440 or sp_Q45460_Q45460) and (sp_O32081_O32081 or sp_P37808_P37808) and sp_P37809_P37809 and sp_P37810_P37810 and sp_P37812_P37812 and (sp_P46341_P46341 or sp_P46342_P46342) and (sp_P54719_P54719 or sp_P71082_P71082 or sp_P94367_P94367) and sp_P94366_P94366) or sp_O35013_O35013 or sp_Q796Z1_Q796Z1.
- H2O [cytosol] + ATP [cytosol] + kdo2-lipid a [cytosol] → Phosphate [cytosol] + H+ [cytosol] + ADP [cytosol] + kdo2-lipid a [extracellular space]. ATP phosphohydrolase (lipopolysaccharide-exporting) (EC 7.5.2.5, 3.6.3.39), encoded by sp_P45861_P45861.
Subsystem: PWY2B4Q-9

- H2O + ATP → Phosphate + H+ + ADP in the cytosol. ATP phosphohydrolase (protein-secreting) (EC 7.1.2.2, 3.6.3.14), encoded by ((sp_C0SP98_C0SP98 or sp_O05519_O05519 or sp_O06476_O06476 or sp_O06967_O06967 or sp_O07549_O07549 or sp_O07550_O07550 or sp_O31502_O31502 or sp_O31658_O31658 or sp_O31707_O31707 or sp_O31708_O31708 or sp_O31716_O31716 or sp_O32151_O32151 or sp_O34512_O34512 or sp_P23445_P23445 or sp_P24136_P24136 or sp_P24137_P24137 or sp_P26905_P26905 or sp_P36947_P36947 or sp_P42064_P42064 or sp_P42954_P42954 or sp_P45861_P45861 or sp_P54537_P54537 or sp_P54718_P54718 or sp_P54954_P54954 or sp_P68579_P68579 or sp_P71021_P71021 or sp_P80866_P80866 or sp_P94440_P94440 or sp_Q45460_Q45460) and (sp_O32081_O32081 or sp_P37808_P37808) and sp_P37809_P37809 and sp_P37810_P37810 and sp_P37812_P37812 and (sp_P46341_P46341 or sp_P46342_P46342) and (sp_P54719_P54719 or sp_P71082_P71082 or sp_P94367_P94367) and sp_P94366_P94366) or sp_O35013_O35013 or sp_Q796Z1_Q796Z1.
- H2O [cytosol] + ATP [cytosol] + fe3 [extracellular space] → Phosphate [cytosol] + H+ [cytosol] + ADP [cytosol] + fe3 [cytosol]. ATP phosphohydrolase (ferric-ion-transporting) (EC 3.6.3.30, 7.2.2.e), encoded by sp_C0SP98_C0SP98 or sp_O05253_O05253 or sp_O05519_O05519 or sp_O06476_O06476 or sp_O31716_O31716 or sp_O32151_O32151 or sp_O34512_O34512 or sp_O34992_O34992 or sp_P24136_P24136 or sp_P26905_P26905 or sp_P36947_P36947 or sp_P39456_P39456 or sp_P42064_P42064 or sp_P54537_P54537 or sp_P54954_P54954 or sp_P94440_P94440 or sp_Q45460_Q45460 or sp_O31568_O31568 or sp_O31688_O31688 or sp_O32188_O32188 or sp_O32220_O32220 or sp_O34338_O34338 or sp_O34451_O34451 or sp_O34966_O34966 or sp_P08065_P08065 or sp_P40410_P40410 or sp_P49938_P49938 or sp_P71082_P71082.
Subsystem: arsenate detoxification III (mycothiol)

- H2O + ATP → Phosphate + H+ + ADP in the cytosol. ATP phosphohydrolase (protein-secreting) (EC 7.1.2.2, 3.6.3.14), encoded by ((sp_C0SP98_C0SP98 or sp_O05519_O05519 or sp_O06476_O06476 or sp_O06967_O06967 or sp_O07549_O07549 or sp_O07550_O07550 or sp_O31502_O31502 or sp_O31658_O31658 or sp_O31707_O31707 or sp_O31708_O31708 or sp_O31716_O31716 or sp_O32151_O32151 or sp_O34512_O34512 or sp_P23445_P23445 or sp_P24136_P24136 or sp_P24137_P24137 or sp_P26905_P26905 or sp_P36947_P36947 or sp_P42064_P42064 or sp_P42954_P42954 or sp_P45861_P45861 or sp_P54537_P54537 or sp_P54718_P54718 or sp_P54954_P54954 or sp_P68579_P68579 or sp_P71021_P71021 or sp_P80866_P80866 or sp_P94440_P94440 or sp_Q45460_Q45460) and (sp_O32081_O32081 or sp_P37808_P37808) and sp_P37809_P37809 and sp_P37810_P37810 and sp_P37812_P37812 and (sp_P46341_P46341 or sp_P46342_P46342) and (sp_P54719_P54719 or sp_P71082_P71082 or sp_P94367_P94367) and sp_P94366_P94366) or sp_O35013_O35013 or sp_Q796Z1_Q796Z1.
- H2O [cytosol] + ATP [cytosol] + Puromycin [cytosol] → Phosphate [cytosol] + H+ [cytosol] + ADP [cytosol] + Puromycin [extracellular space]. xenobiotic-transporting ATPase (EC 7.6.2.2, 3.6.3.44), encoded by (sp_O06967_O06967 or sp_O07549_O07549 or sp_O07550_O07550 or sp_O31707_O31707 or sp_O31708_O31708 or sp_P45861_P45861 or sp_P54718_P54718 or sp_P68579_P68579 or sp_P80866_P80866) and (sp_P54719_P54719 or sp_P71082_P71082 or sp_P94367_P94367) and sp_P94366_P94366.
Subsystem: oleandomycin activation/inactivation

- H2O + ATP → Phosphate + H+ + ADP in the cytosol. ATP phosphohydrolase (protein-secreting) (EC 7.1.2.2, 3.6.3.14), encoded by ((sp_C0SP98_C0SP98 or sp_O05519_O05519 or sp_O06476_O06476 or sp_O06967_O06967 or sp_O07549_O07549 or sp_O07550_O07550 or sp_O31502_O31502 or sp_O31658_O31658 or sp_O31707_O31707 or sp_O31708_O31708 or sp_O31716_O31716 or sp_O32151_O32151 or sp_O34512_O34512 or sp_P23445_P23445 or sp_P24136_P24136 or sp_P24137_P24137 or sp_P26905_P26905 or sp_P36947_P36947 or sp_P42064_P42064 or sp_P42954_P42954 or sp_P45861_P45861 or sp_P54537_P54537 or sp_P54718_P54718 or sp_P54954_P54954 or sp_P68579_P68579 or sp_P71021_P71021 or sp_P80866_P80866 or sp_P94440_P94440 or sp_Q45460_Q45460) and (sp_O32081_O32081 or sp_P37808_P37808) and sp_P37809_P37809 and sp_P37810_P37810 and sp_P37812_P37812 and (sp_P46341_P46341 or sp_P46342_P46342) and (sp_P54719_P54719 or sp_P71082_P71082 or sp_P94367_P94367) and sp_P94366_P94366) or sp_O35013_O35013 or sp_Q796Z1_Q796Z1.
- H2O [cytosol] + ATP [cytosol] + fe3 [extracellular space] → Phosphate [cytosol] + H+ [cytosol] + ADP [cytosol] + fe3 [cytosol]. ATP phosphohydrolase (ferric-ion-transporting) (EC 3.6.3.30, 7.2.2.e), encoded by sp_C0SP98_C0SP98 or sp_O05253_O05253 or sp_O05519_O05519 or sp_O06476_O06476 or sp_O31716_O31716 or sp_O32151_O32151 or sp_O34512_O34512 or sp_O34992_O34992 or sp_P24136_P24136 or sp_P26905_P26905 or sp_P36947_P36947 or sp_P39456_P39456 or sp_P42064_P42064 or sp_P54537_P54537 or sp_P54954_P54954 or sp_P94440_P94440 or sp_Q45460_Q45460 or sp_O31568_O31568 or sp_O31688_O31688 or sp_O32188_O32188 or sp_O32220_O32220 or sp_O34338_O34338 or sp_O34451_O34451 or sp_O34966_O34966 or sp_P08065_P08065 or sp_P40410_P40410 or sp_P49938_P49938 or sp_P71082_P71082.
Subsystem: arsenate detoxification II

- H2O + ATP → Phosphate + H+ + ADP in the cytosol. ATP phosphohydrolase (protein-secreting) (EC 7.1.2.2, 3.6.3.14), encoded by ((sp_C0SP98_C0SP98 or sp_O05519_O05519 or sp_O06476_O06476 or sp_O06967_O06967 or sp_O07549_O07549 or sp_O07550_O07550 or sp_O31502_O31502 or sp_O31658_O31658 or sp_O31707_O31707 or sp_O31708_O31708 or sp_O31716_O31716 or sp_O32151_O32151 or sp_O34512_O34512 or sp_P23445_P23445 or sp_P24136_P24136 or sp_P24137_P24137 or sp_P26905_P26905 or sp_P36947_P36947 or sp_P42064_P42064 or sp_P42954_P42954 or sp_P45861_P45861 or sp_P54537_P54537 or sp_P54718_P54718 or sp_P54954_P54954 or sp_P68579_P68579 or sp_P71021_P71021 or sp_P80866_P80866 or sp_P94440_P94440 or sp_Q45460_Q45460) and (sp_O32081_O32081 or sp_P37808_P37808) and sp_P37809_P37809 and sp_P37810_P37810 and sp_P37812_P37812 and (sp_P46341_P46341 or sp_P46342_P46342) and (sp_P54719_P54719 or sp_P71082_P71082 or sp_P94367_P94367) and sp_P94366_P94366) or sp_O35013_O35013 or sp_Q796Z1_Q796Z1.
- H2O [cytosol] + ATP [cytosol] + fe3 [extracellular space] → Phosphate [cytosol] + H+ [cytosol] + ADP [cytosol] + fe3 [cytosol]. ATP phosphohydrolase (ferric-ion-transporting) (EC 3.6.3.30, 7.2.2.e), encoded by sp_C0SP98_C0SP98 or sp_O05253_O05253 or sp_O05519_O05519 or sp_O06476_O06476 or sp_O31716_O31716 or sp_O32151_O32151 or sp_O34512_O34512 or sp_O34992_O34992 or sp_P24136_P24136 or sp_P26905_P26905 or sp_P36947_P36947 or sp_P39456_P39456 or sp_P42064_P42064 or sp_P54537_P54537 or sp_P54954_P54954 or sp_P94440_P94440 or sp_Q45460_Q45460 or sp_O31568_O31568 or sp_O31688_O31688 or sp_O32188_O32188 or sp_O32220_O32220 or sp_O34338_O34338 or sp_O34451_O34451 or sp_O34966_O34966 or sp_P08065_P08065 or sp_P40410_P40410 or sp_P49938_P49938 or sp_P71082_P71082.
Subsystem: roxarsone degradation I

- H2O + ATP → Phosphate + H+ + ADP in the cytosol. ATP phosphohydrolase (protein-secreting) (EC 7.1.2.2, 3.6.3.14), encoded by ((sp_C0SP98_C0SP98 or sp_O05519_O05519 or sp_O06476_O06476 or sp_O06967_O06967 or sp_O07549_O07549 or sp_O07550_O07550 or sp_O31502_O31502 or sp_O31658_O31658 or sp_O31707_O31707 or sp_O31708_O31708 or sp_O31716_O31716 or sp_O32151_O32151 or sp_O34512_O34512 or sp_P23445_P23445 or sp_P24136_P24136 or sp_P24137_P24137 or sp_P26905_P26905 or sp_P36947_P36947 or sp_P42064_P42064 or sp_P42954_P42954 or sp_P45861_P45861 or sp_P54537_P54537 or sp_P54718_P54718 or sp_P54954_P54954 or sp_P68579_P68579 or sp_P71021_P71021 or sp_P80866_P80866 or sp_P94440_P94440 or sp_Q45460_Q45460) and (sp_O32081_O32081 or sp_P37808_P37808) and sp_P37809_P37809 and sp_P37810_P37810 and sp_P37812_P37812 and (sp_P46341_P46341 or sp_P46342_P46342) and (sp_P54719_P54719 or sp_P71082_P71082 or sp_P94367_P94367) and sp_P94366_P94366) or sp_O35013_O35013 or sp_Q796Z1_Q796Z1.
- H2O [cytosol] + ATP [cytosol] + kdo2-lipid a [cytosol] → Phosphate [cytosol] + H+ [cytosol] + ADP [cytosol] + kdo2-lipid a [extracellular space]. ATP phosphohydrolase (lipopolysaccharide-exporting) (EC 7.5.2.5, 3.6.3.39), encoded by sp_P45861_P45861.
Subsystem: PWY-8421

- H2O + ATP → Phosphate + H+ + ADP in the cytosol. ATP phosphohydrolase (protein-secreting) (EC 7.1.2.2, 3.6.3.14), encoded by ((sp_C0SP98_C0SP98 or sp_O05519_O05519 or sp_O06476_O06476 or sp_O06967_O06967 or sp_O07549_O07549 or sp_O07550_O07550 or sp_O31502_O31502 or sp_O31658_O31658 or sp_O31707_O31707 or sp_O31708_O31708 or sp_O31716_O31716 or sp_O32151_O32151 or sp_O34512_O34512 or sp_P23445_P23445 or sp_P24136_P24136 or sp_P24137_P24137 or sp_P26905_P26905 or sp_P36947_P36947 or sp_P42064_P42064 or sp_P42954_P42954 or sp_P45861_P45861 or sp_P54537_P54537 or sp_P54718_P54718 or sp_P54954_P54954 or sp_P68579_P68579 or sp_P71021_P71021 or sp_P80866_P80866 or sp_P94440_P94440 or sp_Q45460_Q45460) and (sp_O32081_O32081 or sp_P37808_P37808) and sp_P37809_P37809 and sp_P37810_P37810 and sp_P37812_P37812 and (sp_P46341_P46341 or sp_P46342_P46342) and (sp_P54719_P54719 or sp_P71082_P71082 or sp_P94367_P94367) and sp_P94366_P94366) or sp_O35013_O35013 or sp_Q796Z1_Q796Z1.
- H2O [cytosol] + ATP [cytosol] + kdo2-lipid a [cytosol] → Phosphate [cytosol] + H+ [cytosol] + ADP [cytosol] + kdo2-lipid a [extracellular space]. ATP phosphohydrolase (lipopolysaccharide-exporting) (EC 7.5.2.5, 3.6.3.39), encoded by sp_P45861_P45861.
Subsystem: PWY-8422

- H2O + ATP → Phosphate + H+ + ADP in the cytosol. ATP phosphohydrolase (protein-secreting) (EC 7.1.2.2, 3.6.3.14), encoded by ((sp_C0SP98_C0SP98 or sp_O05519_O05519 or sp_O06476_O06476 or sp_O06967_O06967 or sp_O07549_O07549 or sp_O07550_O07550 or sp_O31502_O31502 or sp_O31658_O31658 or sp_O31707_O31707 or sp_O31708_O31708 or sp_O31716_O31716 or sp_O32151_O32151 or sp_O34512_O34512 or sp_P23445_P23445 or sp_P24136_P24136 or sp_P24137_P24137 or sp_P26905_P26905 or sp_P36947_P36947 or sp_P42064_P42064 or sp_P42954_P42954 or sp_P45861_P45861 or sp_P54537_P54537 or sp_P54718_P54718 or sp_P54954_P54954 or sp_P68579_P68579 or sp_P71021_P71021 or sp_P80866_P80866 or sp_P94440_P94440 or sp_Q45460_Q45460) and (sp_O32081_O32081 or sp_P37808_P37808) and sp_P37809_P37809 and sp_P37810_P37810 and sp_P37812_P37812 and (sp_P46341_P46341 or sp_P46342_P46342) and (sp_P54719_P54719 or sp_P71082_P71082 or sp_P94367_P94367) and sp_P94366_P94366) or sp_O35013_O35013 or sp_Q796Z1_Q796Z1.
- H2O [cytosol] + ATP [cytosol] + kdo2-lipid a [cytosol] → Phosphate [cytosol] + H+ [cytosol] + ADP [cytosol] + kdo2-lipid a [extracellular space]. ATP phosphohydrolase (lipopolysaccharide-exporting) (EC 7.5.2.5, 3.6.3.39), encoded by sp_P45861_P45861.
Subsystem: PWY-8423

- H2O + ATP → Phosphate + H+ + ADP in the cytosol. ATP phosphohydrolase (protein-secreting) (EC 7.1.2.2, 3.6.3.14), encoded by ((sp_C0SP98_C0SP98 or sp_O05519_O05519 or sp_O06476_O06476 or sp_O06967_O06967 or sp_O07549_O07549 or sp_O07550_O07550 or sp_O31502_O31502 or sp_O31658_O31658 or sp_O31707_O31707 or sp_O31708_O31708 or sp_O31716_O31716 or sp_O32151_O32151 or sp_O34512_O34512 or sp_P23445_P23445 or sp_P24136_P24136 or sp_P24137_P24137 or sp_P26905_P26905 or sp_P36947_P36947 or sp_P42064_P42064 or sp_P42954_P42954 or sp_P45861_P45861 or sp_P54537_P54537 or sp_P54718_P54718 or sp_P54954_P54954 or sp_P68579_P68579 or sp_P71021_P71021 or sp_P80866_P80866 or sp_P94440_P94440 or sp_Q45460_Q45460) and (sp_O32081_O32081 or sp_P37808_P37808) and sp_P37809_P37809 and sp_P37810_P37810 and sp_P37812_P37812 and (sp_P46341_P46341 or sp_P46342_P46342) and (sp_P54719_P54719 or sp_P71082_P71082 or sp_P94367_P94367) and sp_P94366_P94366) or sp_O35013_O35013 or sp_Q796Z1_Q796Z1.
- H2O [cytosol] + ATP [cytosol] + Phosphate [extracellular space] → 2 Phosphate [cytosol] + H+ [cytosol] + ADP [cytosol]. phosphate-transporting ATPase (EC 3.6.3.27, 3.A.1.7.-, 7.3.2.1), encoded by ((sp_C0SP98_C0SP98 or sp_O06967_O06967 or sp_O07549_O07549 or sp_O07550_O07550 or sp_O31707_O31707 or sp_O31708_O31708 or sp_O34900_O34900 or sp_O34992_O34992 or sp_P24136_P24136 or sp_P24137_P24137 or sp_P26905_P26905 or sp_P39456_P39456 or sp_P42064_P42064 or sp_P42065_P42065 or sp_P45861_P45861 or sp_P54537_P54537 or sp_P54718_P54718 or sp_P54719_P54719 or sp_P54954_P54954 or sp_P71082_P71082 or sp_Q45460_Q45460) and (sp_P46341_P46341 or sp_P46342_P46342) and sp_P94367_P94367) or sp_O32151_O32151 or sp_P09124_P09124 or sp_P94528_P94528.
Subsystem: PI-ABC-TRANS

- H2O + ATP → Phosphate + H+ + ADP in the cytosol. ATP phosphohydrolase (protein-secreting) (EC 7.1.2.2, 3.6.3.14), encoded by ((sp_C0SP98_C0SP98 or sp_O05519_O05519 or sp_O06476_O06476 or sp_O06967_O06967 or sp_O07549_O07549 or sp_O07550_O07550 or sp_O31502_O31502 or sp_O31658_O31658 or sp_O31707_O31707 or sp_O31708_O31708 or sp_O31716_O31716 or sp_O32151_O32151 or sp_O34512_O34512 or sp_P23445_P23445 or sp_P24136_P24136 or sp_P24137_P24137 or sp_P26905_P26905 or sp_P36947_P36947 or sp_P42064_P42064 or sp_P42954_P42954 or sp_P45861_P45861 or sp_P54537_P54537 or sp_P54718_P54718 or sp_P54954_P54954 or sp_P68579_P68579 or sp_P71021_P71021 or sp_P80866_P80866 or sp_P94440_P94440 or sp_Q45460_Q45460) and (sp_O32081_O32081 or sp_P37808_P37808) and sp_P37809_P37809 and sp_P37810_P37810 and sp_P37812_P37812 and (sp_P46341_P46341 or sp_P46342_P46342) and (sp_P54719_P54719 or sp_P71082_P71082 or sp_P94367_P94367) and sp_P94366_P94366) or sp_O35013_O35013 or sp_Q796Z1_Q796Z1.
Subsystem: NA-F0F1ATPSYN

- NADH + 2 fe3 → H+ + NAD + 2 Fe2+ in the cytosol. Fe2+:NAD+ oxidoreductase (EC 1.16.1.7), no gene assigned.
Subsystem: iron reduction and absorption

- NAD + 2 L-Glutamate ⇌ H+ + NADH + 2-Oxoglutarate + L-Glutamine in the cytosol. L-glutamate:NAD+ oxidoreductase (transaminating) (EC 1.4.1.14), encoded by sp_O34399_O34399 and sp_P39812_P39812.
Subsystem: L-glutamate biosynthesis IV

- NAD + 2 GSH ⇌ H+ + NADH + Oxidized glutathione in the cytosol. glutathione:NAD+ oxidoreductase (EC 1.8.1.7, 1.6.4.2), encoded by sp_P21880_P21880.
- 2 GSH + NADP ⇌ H+ + Oxidized glutathione + NADPH in the cytosol. glutathione:NADP+ oxidoreductase (EC 1.8.1.7, 1.6.4.2), encoded by sp_P21880_P21880.
Subsystem: glutathione-peroxide redox reactions

- H+ + 2-Oxoglutarate + L-Glutamine + NADPH → 2 L-Glutamate + NADP in the cytosol. L-Glutamate:NADP+ oxidoreductase (transaminating) (EC 1.4.1.13, 2.6.1.53), encoded by sp_O34399_O34399 and sp_P39812_P39812.
Subsystem: L-glutamine degradation II

- H2O + 2 H+ + Urea → CO2 + 2 NH3 in the cytosol. Urea amidohydrolase (EC 3.5.1.5), encoded by sp_P71035_P71035 and sp_P75030_P75030 and sp_P77837_P77837.
Subsystem: urea degradation II

- NADP + Formate → CO2 + NADPH in the cytosol. Formate:NADP+ oxidoreductase (EC 1.17.1.10), encoded by sp_O34720_O34720 or sp_P42434_P42434 or sp_Q795Y4_Q795Y4.
Subsystem: carbon tetrachloride degradation II

- ATP + Nicotinamide ribonucleotide ⇌ PPi + NAD in the cytosol. ATP:nicotinamide-nucleotide adenylyltransferase (EC 2.7.7.18), encoded by sp_P54455_P54455.
- ATP + Nicotinate ribonucleotide ⇌ PPi + Deamido-NAD in the cytosol. ATP:nicotinamide-nucleotide adenylyltransferase (EC 2.7.7.18), encoded by sp_P54455_P54455.
Subsystem: NAD biosynthesis III (from nicotinamide)

- ATP + Nicotinamide ribonucleotide ⇌ PPi + NAD in the cytosol. ATP:nicotinamide-nucleotide adenylyltransferase (EC 2.7.7.18), encoded by sp_P54455_P54455.
- ATP + Nicotinate ribonucleotide ⇌ PPi + Deamido-NAD in the cytosol. ATP:nicotinamide-nucleotide adenylyltransferase (EC 2.7.7.18), encoded by sp_P54455_P54455.
Subsystem: NAD salvage pathway IV (from nicotinamide riboside)

- H2O + CO2 + NH3 + 2 ATP → Phosphate + 3 H+ + 2 ADP + Carbamoylphosphate in the cytosol. Carbon-dioxide:ammonia ligase (ADP-forming,carbamate-phosphorylating) (EC 6.3.4.16, 2.7.2.5), encoded by sp_P18185_P18185 or sp_P25994_P25994.
Subsystem: guadinomine B biosynthesis

- Riboflavin + ATP → H+ + ADP + FMN in the cytosol. ATP:riboflavin 5'-phosphotransferase (EC 2.7.1.26), encoded by sp_P94465_P94465.
- ATP + FMN ⇌ PPi + FAD in the cytosol. ATP:FMN adenylyltransferase (EC 2.7.7.2), encoded by sp_P54575_P54575.
Subsystem: flavin biosynthesis IV (mammalian)

- H2O + ATP + L-Methionine → PPi + Phosphate + H+ + S-Adenosyl-L-methionine in the cytosol. ATP:L-methionine S-adenosyltransferase (EC 2.5.1.6, 2.4.2.13), encoded by sp_P54419_P54419.
- H2O + ATP + Selenomethionine → PPi + Phosphate + H+ + Se-Adenosylselenomethionine in the cytosol. ATP:L-selenomethione S-adenosyltransferase (EC 2.5.1.6, 2.4.2.13), encoded by sp_P54419_P54419.
Subsystem: ethylene biosynthesis I (plants)

- H2O + ATP + L-Methionine → PPi + Phosphate + H+ + S-Adenosyl-L-methionine in the cytosol. ATP:L-methionine S-adenosyltransferase (EC 2.5.1.6, 2.4.2.13), encoded by sp_P54419_P54419.
- H2O + ATP + Selenomethionine → PPi + Phosphate + H+ + Se-Adenosylselenomethionine in the cytosol. ATP:L-selenomethione S-adenosyltransferase (EC 2.5.1.6, 2.4.2.13), encoded by sp_P54419_P54419.
Subsystem: L-methionine degradation I (to L-homocysteine)

- H2O + ATP + L-Methionine → PPi + Phosphate + H+ + S-Adenosyl-L-methionine in the cytosol. ATP:L-methionine S-adenosyltransferase (EC 2.5.1.6, 2.4.2.13), encoded by sp_P54419_P54419.
- H2O + ATP + Selenomethionine → PPi + Phosphate + H+ + Se-Adenosylselenomethionine in the cytosol. ATP:L-selenomethione S-adenosyltransferase (EC 2.5.1.6, 2.4.2.13), encoded by sp_P54419_P54419.
Subsystem: 2'-deoxymugineic acid phytosiderophore biosynthesis

- H2O + ATP + L-Methionine → PPi + Phosphate + H+ + S-Adenosyl-L-methionine in the cytosol. ATP:L-methionine S-adenosyltransferase (EC 2.5.1.6, 2.4.2.13), encoded by sp_P54419_P54419.
- H2O + ATP + Selenomethionine → PPi + Phosphate + H+ + Se-Adenosylselenomethionine in the cytosol. ATP:L-selenomethione S-adenosyltransferase (EC 2.5.1.6, 2.4.2.13), encoded by sp_P54419_P54419.
Subsystem: S-adenosyl-L-methionine biosynthesis

- H+ + S-Adenosyl-L-methionine → CO2 + S-Adenosylmethioninamine in the cytosol. S-adenosyl-L-methionine carboxy-lyase [(5-deoxy-5-adenosyl)(3-aminopropyl)methylsulfonium-forming] (EC 4.1.1.50), encoded by sp_O34426_O34426.
- S-Adenosylmethioninamine + Spermidine ⇌ H+ + 5-Methylthioadenosine + Spermine in the cytosol. S-adenosylmethioninamine:spermidine 3-aminopropyltransferase (EC 2.5.1.16), no gene assigned.
Subsystem: spermine biosynthesis

- H+ + S-Adenosyl-L-methionine → CO2 + S-Adenosylmethioninamine in the cytosol. S-adenosyl-L-methionine carboxy-lyase [(5-deoxy-5-adenosyl)(3-aminopropyl)methylsulfonium-forming] (EC 4.1.1.50), encoded by sp_O34426_O34426.
Subsystem: aminopropylcadaverine biosynthesis

- H+ + S-Adenosyl-L-methionine → CO2 + S-Adenosylmethioninamine in the cytosol. S-adenosyl-L-methionine carboxy-lyase [(5-deoxy-5-adenosyl)(3-aminopropyl)methylsulfonium-forming] (EC 4.1.1.50), encoded by sp_O34426_O34426.
- H+ + L-Arginine → CO2 + Agmatine in the cytosol. L-arginine carboxy-lyase (agmatine-forming) (EC 4.1.1.19), encoded by sp_P21885_P21885 or sp_P37536_P37536.
Subsystem: spermidine biosynthesis III

- ATP + Adenosine → H+ + AMP + ADP in the cytosol. ATP:adenosine 5'-phosphotransferase (EC 2.7.1.74), encoded by sp_P37529_P37529.
Subsystem: adenine and adenosine salvage VI

- 2 Cytochrome c3+ + D-Lactate → 2 H+ + Pyruvate + 2 Cytochrome c2+ in the cytosol. (R)-Lactate:ferricytochrome-c 2-oxidoreductase (EC 1.1.2.4), encoded by sp_P94535_P94535.
Subsystem: PWY-5386-1

- H2O + NAD + 2-Oxopropanal → 2 H+ + Pyruvate + NADH in the cytosol. Pyruvaldehyde:NAD+ oxidoreductase (EC 1.2.1.22), encoded by sp_O06478_O06478 or sp_O34660_O34660 or sp_P39634_P39634 or sp_P42236_P42236 or sp_P42412_P42412 or sp_P71016_P71016 or sp_P94358_P94358 or sp_P94391_P94391 or sp_P94428_P94428.
- H2O + NAD + L-Lactaldehyde → 2 H+ + NADH + L-Lactate in the cytosol. (S)-lactaldehyde:NAD+ oxidoreductase (EC 1.2.1.21), encoded by sp_O06478_O06478 or sp_O34660_O34660 or sp_P39634_P39634 or sp_P42236_P42236 or sp_P42412_P42412 or sp_P71016_P71016 or sp_P94358_P94358 or sp_P94391_P94391 or sp_P94428_P94428.
Subsystem: L-lactaldehyde degradation (aerobic)

- H2O + NAD + 2-Oxopropanal → 2 H+ + Pyruvate + NADH in the cytosol. Pyruvaldehyde:NAD+ oxidoreductase (EC 1.2.1.22), encoded by sp_O06478_O06478 or sp_O34660_O34660 or sp_P39634_P39634 or sp_P42236_P42236 or sp_P42412_P42412 or sp_P71016_P71016 or sp_P94358_P94358 or sp_P94391_P94391 or sp_P94428_P94428.
- H2O + NAD + L-Lactaldehyde → 2 H+ + NADH + L-Lactate in the cytosol. (S)-lactaldehyde:NAD+ oxidoreductase (EC 1.2.1.21), encoded by sp_O06478_O06478 or sp_O34660_O34660 or sp_P39634_P39634 or sp_P42236_P42236 or sp_P42412_P42412 or sp_P71016_P71016 or sp_P94358_P94358 or sp_P94391_P94391 or sp_P94428_P94428.
Subsystem: lactate biosynthesis (archaea)

- H2O + NAD + 2-Oxopropanal → 2 H+ + Pyruvate + NADH in the cytosol. Pyruvaldehyde:NAD+ oxidoreductase (EC 1.2.1.22), encoded by sp_O06478_O06478 or sp_O34660_O34660 or sp_P39634_P39634 or sp_P42236_P42236 or sp_P42412_P42412 or sp_P71016_P71016 or sp_P94358_P94358 or sp_P94391_P94391 or sp_P94428_P94428.
- H2O + NAD + D-Lactaldehyde → 2 H+ + NADH + D-Lactate in the cytosol. (R)-Lactaldehyde:NAD+ 2-oxidoreductase (EC 1.2.1.47), encoded by sp_O06478_O06478 or sp_O34660_O34660 or sp_P39634_P39634 or sp_P42236_P42236 or sp_P42412_P42412 or sp_P71016_P71016 or sp_P94358_P94358 or sp_P94391_P94391 or sp_P94428_P94428.
Subsystem: methylglyoxal degradation VII

- H2O + NAD + 2-Oxopropanal → 2 H+ + Pyruvate + NADH in the cytosol. Pyruvaldehyde:NAD+ oxidoreductase (EC 1.2.1.22), encoded by sp_O06478_O06478 or sp_O34660_O34660 or sp_P39634_P39634 or sp_P42236_P42236 or sp_P42412_P42412 or sp_P71016_P71016 or sp_P94358_P94358 or sp_P94391_P94391 or sp_P94428_P94428.
- H2O + NAD + L-Lactaldehyde → 2 H+ + NADH + L-Lactate in the cytosol. (S)-lactaldehyde:NAD+ oxidoreductase (EC 1.2.1.21), encoded by sp_O06478_O06478 or sp_O34660_O34660 or sp_P39634_P39634 or sp_P42236_P42236 or sp_P42412_P42412 or sp_P71016_P71016 or sp_P94358_P94358 or sp_P94391_P94391 or sp_P94428_P94428.
Subsystem: L-rhamnose degradation II

- NAD + L-Malate → CO2 + Pyruvate + NADH in the cytosol. (S)-malate:NAD+ oxidoreductase (decarboxylating) (EC 1.1.1.38), encoded by sp_O34389_O34389 or sp_P45868_P45868.
- H+ + Oxaloacetate → CO2 + Pyruvate in the cytosol. oxaloacetate carboxy-lyase (pyruvate-forming) (EC 1.1.1.40), encoded by sp_Q9KWU4_Q9KWU4 or sp_O34389_O34389 or sp_O34962_O34962 or sp_P45868_P45868 or sp_P54572_P54572.
Subsystem: L-malate degradation II

- NAD + D-Malate → CO2 + Pyruvate + NADH in the cytosol. (R)-Malate:NAD+ oxidoreductase (decarboxylating) (EC 1.1.1.83), encoded by sp_P05645_P05645 or sp_P42958_P42958.
Subsystem: D-malate degradation

- NAD + D-Malate → CO2 + Pyruvate + NADH in the cytosol. (R)-Malate:NAD+ oxidoreductase (decarboxylating) (EC 1.1.1.83), encoded by sp_P05645_P05645 or sp_P42958_P42958.
- D-Malate ⇌ H2O + Maleate in the cytosol. (R)-Malate hydro-lyase (EC 4.2.1.31), encoded by sp_P80858_P80858.
Subsystem: gentisate degradation II

- D-Serine → Pyruvate + NH3 in the cytosol. D-serine ammonia-lyase (EC 4.3.1.18, 4.2.1.14), encoded by sp_P54555_P54555.
Subsystem: D-serine degradation

- NAD + CoA + Acetaldehyde ⇌ H+ + NADH + Acetyl-CoA in the cytosol. acetaldehyde:NAD+ oxidoreductase (CoA-acetylating) (EC 1.2.1.10), no gene assigned.
- NAD + CoA + Butanal ⇌ H+ + NADH + Butyryl-CoA in the cytosol. butanal:NAD+ oxidoreductase (CoA-acylating) (EC 1.2.1.10), no gene assigned.
Subsystem: 2-aminoethylphosphonate degradation I

- NAD + CoA + Acetaldehyde ⇌ H+ + NADH + Acetyl-CoA in the cytosol. acetaldehyde:NAD+ oxidoreductase (CoA-acetylating) (EC 1.2.1.10), no gene assigned.
- NAD + CoA + Butanal ⇌ H+ + NADH + Butyryl-CoA in the cytosol. butanal:NAD+ oxidoreductase (CoA-acylating) (EC 1.2.1.10), no gene assigned.
Subsystem: 2-hydroxypenta-2,4-dienoate degradation

- NAD + CoA + Acetaldehyde ⇌ H+ + NADH + Acetyl-CoA in the cytosol. acetaldehyde:NAD+ oxidoreductase (CoA-acetylating) (EC 1.2.1.10), no gene assigned.
- NAD + CoA + Butanal ⇌ H+ + NADH + Butyryl-CoA in the cytosol. butanal:NAD+ oxidoreductase (CoA-acylating) (EC 1.2.1.10), no gene assigned.
Subsystem: L-threonine degradation IV

- NAD + CoA + Acetaldehyde ⇌ H+ + NADH + Acetyl-CoA in the cytosol. acetaldehyde:NAD+ oxidoreductase (CoA-acetylating) (EC 1.2.1.10), no gene assigned.
- NAD + CoA + Butanal ⇌ H+ + NADH + Butyryl-CoA in the cytosol. butanal:NAD+ oxidoreductase (CoA-acylating) (EC 1.2.1.10), no gene assigned.
Subsystem: triethylamine degradation

- NAD + CoA + Acetaldehyde ⇌ H+ + NADH + Acetyl-CoA in the cytosol. acetaldehyde:NAD+ oxidoreductase (CoA-acetylating) (EC 1.2.1.10), no gene assigned.
- NAD + CoA + Butanal ⇌ H+ + NADH + Butyryl-CoA in the cytosol. butanal:NAD+ oxidoreductase (CoA-acylating) (EC 1.2.1.10), no gene assigned.
Subsystem: sulfoacetaldehyde degradation IV

- Phosphate + Acetyl-CoA ⇌ CoA + Acetylphosphate in the cytosol. acetyl-CoA:phosphate acetyltransferase (EC 2.3.1.8), encoded by sp_P39646_P39646.
- ATP + Acetate ⇌ ADP + Acetylphosphate in the cytosol. ATP:acetate phosphotransferase (EC 2.7.2.1), encoded by sp_P37877_P37877.
Subsystem: methanogenesis from acetate

- Phosphate + Acetyl-CoA ⇌ CoA + Acetylphosphate in the cytosol. acetyl-CoA:phosphate acetyltransferase (EC 2.3.1.8), encoded by sp_P39646_P39646.
- ATP + Acetate ⇌ ADP + Acetylphosphate in the cytosol. ATP:acetate phosphotransferase (EC 2.7.2.1), encoded by sp_P37877_P37877.
Subsystem: acetate and ATP formation from acetyl-CoA I

- Phosphate + Acetyl-CoA ⇌ CoA + Acetylphosphate in the cytosol. acetyl-CoA:phosphate acetyltransferase (EC 2.3.1.8), encoded by sp_P39646_P39646.
- Phosphate + Sulfoacetaldehyde → Acetylphosphate + Sulfite in the cytosol. acetyl-phosphate:sulfite S-acetyltransferase (acyl-phosphate hydrolysing, 2-oxoethyl-forming) (EC 2.3.3.15, 4.4.1.12), encoded by sp_P37251_P37251.
Subsystem: sulfoacetaldehyde degradation I

- Phosphate + Acetyl-CoA ⇌ CoA + Acetylphosphate in the cytosol. acetyl-CoA:phosphate acetyltransferase (EC 2.3.1.8), encoded by sp_P39646_P39646.
- ATP + Acetate ⇌ ADP + Acetylphosphate in the cytosol. ATP:acetate phosphotransferase (EC 2.7.2.1), encoded by sp_P37877_P37877.
Subsystem: pyruvate fermentation to acetate II

- Phosphate + Acetyl-CoA ⇌ CoA + Acetylphosphate in the cytosol. acetyl-CoA:phosphate acetyltransferase (EC 2.3.1.8), encoded by sp_P39646_P39646.
- Phosphate + Sulfoacetaldehyde → Acetylphosphate + Sulfite in the cytosol. acetyl-phosphate:sulfite S-acetyltransferase (acyl-phosphate hydrolysing, 2-oxoethyl-forming) (EC 2.3.3.15, 4.4.1.12), encoded by sp_P37251_P37251.
Subsystem: sulfolactate degradation II

- 2 Acetyl-CoA ⇌ CoA + Acetoacetyl-CoA in the cytosol. Acetyl-CoA:acetyl-CoA C-acetyltransferase (EC 2.3.1.16, 2.3.1.9), encoded by sp_O32177_O32177 or sp_P45855_P45855.
- Acetyl-CoA + Butyryl-CoA ⇌ CoA + 3-Oxohexanoyl-CoA in the cytosol. butanoyl-CoA:acetyl-CoA C-butanoyltransferase (EC 2.3.1.9, 2.3.1.16), encoded by (sp_O32177_O32177 and sp_P45855_P45855) or sp_O07618_O07618.
Subsystem: polyhydroxybutanoate biosynthesis

- H2O + NAD + L-Glutamate ⇌ H+ + NH3 + NADH + 2-Oxoglutarate in the cytosol. L-Glutamate:NAD+ oxidoreductase (deaminating) (EC 1.4.1.3), encoded by sp_P39633_P39633 or sp_P50735_P50735.
Subsystem: L-alanine degradation II (to D-lactate)

- H2O + NAD + L-Glutamate ⇌ H+ + NH3 + NADH + 2-Oxoglutarate in the cytosol. L-Glutamate:NAD+ oxidoreductase (deaminating) (EC 1.4.1.3), encoded by sp_P39633_P39633 or sp_P50735_P50735.
Subsystem: L-glutamate degradation I

- H2O + NAD + L-Glutamate ⇌ H+ + NH3 + NADH + 2-Oxoglutarate in the cytosol. L-Glutamate:NAD+ oxidoreductase (deaminating) (EC 1.4.1.3), encoded by sp_P39633_P39633 or sp_P50735_P50735.
- H2O + L-Glutamate + NADP ⇌ H+ + NH3 + 2-Oxoglutarate + NADPH in the cytosol. L-Glutamate:NADP+ oxidoreductase (deaminating) (EC 1.4.1.4), encoded by sp_O34399_O34399 and (sp_P39633_P39633 or sp_P50735_P50735) and sp_P39812_P39812.
Subsystem: L-glutamate biosynthesis II

- H2O + NAD + L-Glutamate ⇌ H+ + NH3 + NADH + 2-Oxoglutarate in the cytosol. L-Glutamate:NAD+ oxidoreductase (deaminating) (EC 1.4.1.3), encoded by sp_P39633_P39633 or sp_P50735_P50735.
- H2O + L-Glutamate + NADP ⇌ H+ + NH3 + 2-Oxoglutarate + NADPH in the cytosol. L-Glutamate:NADP+ oxidoreductase (deaminating) (EC 1.4.1.4), encoded by sp_O34399_O34399 and (sp_P39633_P39633 or sp_P50735_P50735) and sp_P39812_P39812.
Subsystem: L-glutamate degradation X

- H2O + NAD + L-Glutamate ⇌ H+ + NH3 + NADH + 2-Oxoglutarate in the cytosol. L-Glutamate:NAD+ oxidoreductase (deaminating) (EC 1.4.1.3), encoded by sp_P39633_P39633 or sp_P50735_P50735.
Subsystem: ethene biosynthesis IV (engineered)

- H2O + L-Glutamate + NADP ⇌ H+ + NH3 + 2-Oxoglutarate + NADPH in the cytosol. L-Glutamate:NADP+ oxidoreductase (deaminating) (EC 1.4.1.4), encoded by sp_O34399_O34399 and (sp_P39633_P39633 or sp_P50735_P50735) and sp_P39812_P39812.
Subsystem: L-glutamate biosynthesis III

- 2 H2O + ATP + 5-Oxoproline → Phosphate + H+ + ADP + L-Glutamate in the cytosol. 5-oxo-L-proline amidohydrolase (ATP-hydrolysing) (EC 3.5.2.9), encoded by sp_P42963_P42963 and sp_Q7WY77_Q7WY77.
Subsystem: 5-oxo-L-proline metabolism

- H2O + L-Glutamine → NH3 + L-Glutamate in the cytosol. L-Glutamine amidohydrolase (EC 3.5.1.38, 3.5.1.2), encoded by (sp_O07637_O07637 or sp_O31465_O31465) and sp_O34565_O34565 and sp_P12041_P12041 and sp_P37528_P37528.
- H2O + D-Glutamine → NH3 + D-Glutamate in the cytosol. D-Glutamine amidohydrolase (EC 3.5.1.38, 3.5.1.2), encoded by (sp_O07637_O07637 or sp_O31465_O31465) and sp_O34565_O34565 and sp_P12041_P12041 and sp_P37528_P37528.
Subsystem: L-glutamine degradation I

- H2O + L-Glutamine → NH3 + L-Glutamate in the cytosol. L-Glutamine amidohydrolase (EC 3.5.1.38, 3.5.1.2), encoded by (sp_O07637_O07637 or sp_O31465_O31465) and sp_O34565_O34565 and sp_P12041_P12041 and sp_P37528_P37528.
- H2O + D-Glutamine → NH3 + D-Glutamate in the cytosol. D-Glutamine amidohydrolase (EC 3.5.1.38, 3.5.1.2), encoded by (sp_O07637_O07637 or sp_O31465_O31465) and sp_O34565_O34565 and sp_P12041_P12041 and sp_P37528_P37528.
Subsystem: L-glutamate biosynthesis I

- H2O + NADP + 2,5-Dioxopentanoate ⇌ 2 H+ + 2-Oxoglutarate + NADPH in the cytosol. 2,5-dioxopentanoate:NADP+ 5-oxidoreductase (EC 1.2.1.26), encoded by sp_O06478_O06478 or sp_O34660_O34660 or sp_P39616_P39616 or sp_P39634_P39634 or sp_P42236_P42236 or sp_P42412_P42412 or sp_P46329_P46329 or sp_P71016_P71016 or sp_P94358_P94358 or sp_P94391_P94391 or sp_P94428_P94428.
Subsystem: trans-4-hydroxy-L-proline degradation II

- H2O + NADP + 2,5-Dioxopentanoate ⇌ 2 H+ + 2-Oxoglutarate + NADPH in the cytosol. 2,5-dioxopentanoate:NADP+ 5-oxidoreductase (EC 1.2.1.26), encoded by sp_O06478_O06478 or sp_O34660_O34660 or sp_P39616_P39616 or sp_P39634_P39634 or sp_P42236_P42236 or sp_P42412_P42412 or sp_P46329_P46329 or sp_P71016_P71016 or sp_P94358_P94358 or sp_P94391_P94391 or sp_P94428_P94428.
- L-Arabinonate → H2O + 2-Dehydro-3-deoxy-L-pentonate in the cytosol. L-Arabinonate hydro-lyase (EC 4.2.1.25), encoded by sp_P51785_P51785.
Subsystem: L-arabinose degradation III

- H2O + NADP + 2,5-Dioxopentanoate ⇌ 2 H+ + 2-Oxoglutarate + NADPH in the cytosol. 2,5-dioxopentanoate:NADP+ 5-oxidoreductase (EC 1.2.1.26), encoded by sp_O06478_O06478 or sp_O34660_O34660 or sp_P39616_P39616 or sp_P39634_P39634 or sp_P42236_P42236 or sp_P42412_P42412 or sp_P46329_P46329 or sp_P71016_P71016 or sp_P94358_P94358 or sp_P94391_P94391 or sp_P94428_P94428.
- D-Arabinonate → H2O + 2-Dehydro-3-deoxy-D-xylonate in the cytosol. D-Arabinonate hydro-lyase (EC 4.2.1.5), encoded by sp_O34673_O34673 or sp_P42240_P42240.
Subsystem: D-arabinose degradation III

- H+ + 5-Dehydro-4-deoxy-D-glucarate → H2O + CO2 + 2,5-Dioxopentanoate in the cytosol. 5-Dehydro-4-deoxy-D-glucarate hydro-lyase (decarboxylating) (EC 4.2.1.41), encoded by sp_P42235_P42235.
- H2O + NADP + 2,5-Dioxopentanoate ⇌ 2 H+ + 2-Oxoglutarate + NADPH in the cytosol. 2,5-dioxopentanoate:NADP+ 5-oxidoreductase (EC 1.2.1.26), encoded by sp_O06478_O06478 or sp_O34660_O34660 or sp_P39616_P39616 or sp_P39634_P39634 or sp_P42236_P42236 or sp_P42412_P42412 or sp_P46329_P46329 or sp_P71016_P71016 or sp_P94358_P94358 or sp_P94391_P94391 or sp_P94428_P94428.
Subsystem: D-galacturonate degradation II

- H+ + 5-Dehydro-4-deoxy-D-glucarate → H2O + CO2 + 2,5-Dioxopentanoate in the cytosol. 5-Dehydro-4-deoxy-D-glucarate hydro-lyase (decarboxylating) (EC 4.2.1.41), encoded by sp_P42235_P42235.
- H2O + NADP + 2,5-Dioxopentanoate ⇌ 2 H+ + 2-Oxoglutarate + NADPH in the cytosol. 2,5-dioxopentanoate:NADP+ 5-oxidoreductase (EC 1.2.1.26), encoded by sp_O06478_O06478 or sp_O34660_O34660 or sp_P39616_P39616 or sp_P39634_P39634 or sp_P42236_P42236 or sp_P42412_P42412 or sp_P46329_P46329 or sp_P71016_P71016 or sp_P94358_P94358 or sp_P94391_P94391 or sp_P94428_P94428.
Subsystem: D-glucuronate degradation II